# Cardiolipin Biosynthesis CL(a-15:0/i-17:0/i-18:0/21:0) (SMP0454831)

Organism: Homo sapiens
Category: Metabolite Pathway / Metabolic

## Summary
Cardiolipin (CL) is an important component of the inner mitochondrial membrane where it constitutes about 20% of the total lipid composition. It is essential for the optimal function of numerous enzymes that are involved in mitochondrial energy metabolism (Wikipedia). Cardiolipin biosynthesis occurs mainly in the mitochondria, but there also exists an alternative synthesis route for CDP-diacylglycerol that takes place in the endoplasmic reticulum. This second route may supplement this pathway. All membrane-localized enzymes are coloured dark green in the image. First, dihydroxyacetone phosphate (or glycerone phosphate) from glycolysis is used by the cytosolic enzyme glycerol-3-phosphate dehydrogenase [NAD(+)] to synthesize sn-glycerol 3-phosphate. Second, the mitochondrial outer membrane enzyme glycerol-3-phosphate acyltransferase esterifies an acyl-group to the sn-1 position of sn-glycerol 3-phosphate to form 1-acyl-sn-glycerol 3-phosphate (lysophosphatidic acid or LPA). Third, the enzyme 1-acyl-sn-glycerol-3-phosphate acyltransferase converts LPA into phosphatidic acid (PA or 1,2-diacyl-sn-glycerol 3-phosphate) by esterifying an acyl-group to the sn-2 position of the glycerol backbone. PA is then transferred to the inner mitochondrial membrane to continue cardiolipin synthesis. Fourth, magnesium-dependent phosphatidate cytidylyltransferase catalyzes the conversion of PA into CDP-diacylglycerol. Fifth, CDP-diacylglycerol--glycerol-3-phosphate 3-phosphatidyltransferase synthesizes phosphatidylglycerophosphate (PGP). Sixth, phosphatidylglycerophosphatase and protein-tyrosine phosphatase dephosphorylates PGP to form phosphatidylglycerol (PG). Last, cardiolipin synthase catalyzes the synthesis of cardiolipin by transferring a phosphatidyl group from a second CDP-diacylglycerol to PG. It requires a divalent metal cation cofactor.

## Reactions among these elements
1. Dihydroxyacetone phosphate + NADH => Glycerol 3-phosphate + NAD; catalysed by Glycerol-3-phosphate dehydrogenase [NAD(+)], cytoplasmic (GPD1)

## Proteins
Glycerol-3-phosphate dehydrogenase [NAD(+)], cytoplasmic (GPD1, P21695); 1-Acyl-sn-glycerol-3-phosphate acyltransferase epsilon (AGPAT5, Q9NUQ2); Phosphatidate cytidylyltransferase 2 (CDS2, O95674); CDP-diacylglycerol--glycerol-3-phosphate 3-phosphatidyltransferase, mitochondrial (PGS1, Q32NB8); Phosphatidylglycerophosphatase and protein-tyrosine phosphatase 1 (PTPMT1, Q8WUK0); Cardiolipin synthase (CRLS1, Q9UJA2); Glycerol-3-phosphate acyltransferase

## Genes in the diagram
GPAM

## Metabolites
Anteisopentadecanoyl-CoA; CDP-DG(a-15:0/i-17:0); Coenzyme A; Cytidine monophosphate; Cytidine triphosphate; Dihydroxyacetone phosphate; Glycerol 3-phosphate; Hydrogen Ion; Isoheptadecanoyl-CoA; NAD; NADH; PG(16:0/16:0); Phosphate; Pyrophosphate; Water

## References
PMID 16678169, PMID 21173190, PMID 22409430, PMID 18238778, PMID 16460752, PMID 24549054, PMID 7772607, PMID 14702039, PMID 17974005